Terpenoid backbone biosynthesis - Mucilaginibacter sp. 21P
KEGG pathway mug00900
Organism: Mucilaginibacter sp. 21P (Prokaryotes > Bacteria > Bacteroidota > Mucilaginibacter)
Genes are placed on KEGG's reference pathway by orthology. The organism may not use every step.
Only part of this genome's gene assignments is listed here.
Class: Metabolism > Metabolism of terpenoids and polyketides

Terpenoids, also known as isoprenoids, are a large class of natural products consisting of isoprene (C5) units. There are two biosynthetic pathways, the mevalonate pathway and the non-mevalonate pathway or the MEP/DOXP pathway, for the terpenoid building blocks: isopentenyl diphosphate (IPP) and dimethylallyl diphosphate (DMAPP). The action of prenyltransferases then generates higher-order building blocks: geranyl diphosphate (GPP), farsenyl diphosphate (FPP), and geranylgeranyl diphosphate (GGPP), which are the precursors of monoterpenoids (C10), sesquiterpenoids (C15), and diterpenoids (C20), respectively. Condensation of these building blocks gives rise to the precursors of sterols (C30) and carotenoids (C40). The MEP/DOXP pathway is absent in higher animals and fungi, but in green plants the MEP/DOXP and mevalonate pathways co-exist in separate cellular compartments. The MEP/DOXP pathway, operating in the plastids, is responsible for the formation of essential oil monoterpenes and linalyl acetate, some sesquiterpenes, diterpenes, and carotenoids and phytol. The mevalonate pathway, operating in the cytosol, gives rise to triterpenes, sterols, and most sesquiterpenes.

## C5 isoprenoid biosynthesis, non-mevalonate pathway (module M00096, complete in this genome)
Step 1: D-Glyceraldehyde 3-phosphate + Pyruvate <=> 1-Deoxy-D-xylulose 5-phosphate. Reaction R05636.
Step 2: 1-Deoxy-D-xylulose 5-phosphate => 2-C-Methyl-D-erythritol 4-phosphate. Reaction R05688.
Step 3: 2-C-Methyl-D-erythritol 4-phosphate => 4-(Cytidine 5'-diphospho)-2-C-methyl-D-erythritol. Reaction R05633.
Step 4: 4-(Cytidine 5'-diphospho)-2-C-methyl-D-erythritol => 2-Phospho-4-(cytidine 5'-diphospho)-2-C-methyl-D-erythritol. Reaction R05634.
Step 5: 2-Phospho-4-(cytidine 5'-diphospho)-2-C-methyl-D-erythritol => 2-C-Methyl-D-erythritol 2,4-cyclodiphosphate. 2-Phospho-4-(cytidine 5'-diphospho)-2-C-methyl-D-erythritol <=> 2-C-Methyl-D-erythritol 2,4-cyclodiphosphate + CMP (R05637, EC 4.6.1.12). Catalysed by 2-C-methyl-D-erythritol 2,4-cyclodiphosphate synthase: INP83_06270.
Step 6: 2-C-Methyl-D-erythritol 2,4-cyclodiphosphate => 1-Hydroxy-2-methyl-2-butenyl 4-diphosphate. 2-C-Methyl-D-erythritol 2,4-cyclodiphosphate + 2 Reduced ferredoxin <=> 1-Hydroxy-2-methyl-2-butenyl 4-diphosphate + H2O + 2 Oxidized ferredoxin (R08689, EC 1.17.7.1). Catalysed by (E)-4-hydroxy-3-methylbut-2-enyl-diphosphate synthase: ispG (INP83_05555). Alternatively: 1-Hydroxy-2-methyl-2-butenyl 4-diphosphate + H2O + Oxidized flavodoxin <=> 2-C-Methyl-D-erythritol 2,4-cyclodiphosphate + Reduced flavodoxin (R10859, EC 1.17.7.3). Catalysed by (E)-4-hydroxy-3-methylbut-2-enyl-diphosphate synthase: ispG.
Step 7: 1-Hydroxy-2-methyl-2-butenyl 4-diphosphate => Isopentenyl diphosphate. Reaction R05884.
Step 8: Isopentenyl diphosphate <=> Dimethylallyl diphosphate (R01123, EC 5.3.3.2). Catalysed by isopentenyl-diphosphate Delta-isomerase: idi (INP83_06810), idi (INP83_11765).

## C10-C20 isoprenoid biosynthesis, bacteria (module M00364, complete in this genome)
Step 1: Dimethylallyl diphosphate + Isopentenyl diphosphate => Geranyl diphosphate. Dimethylallyl diphosphate + Isopentenyl diphosphate <=> Diphosphate + Geranyl diphosphate (R01658, EC 2.5.1.1). Catalysed by geranylgeranyl diphosphate synthase, type II: INP83_16045.
Step 2: Geranyl diphosphate + Isopentenyl diphosphate => trans,trans-Farnesyl diphosphate. Geranyl diphosphate + Isopentenyl diphosphate <=> Diphosphate + trans,trans-Farnesyl diphosphate (R02003, EC 2.5.1.10). Catalysed by geranylgeranyl diphosphate synthase, type II: INP83_16045.
Step 3: trans,trans-Farnesyl diphosphate + Isopentenyl diphosphate => Geranylgeranyl diphosphate. trans,trans-Farnesyl diphosphate + Isopentenyl diphosphate <=> Diphosphate + Geranylgeranyl diphosphate (R02061, EC 2.5.1.29). Catalysed by geranylgeranyl diphosphate synthase, type II: INP83_16045.

## Further reactions
- Acetyl-CoA <=> Acetoacetyl-CoA. 2 Acetyl-CoA <=> CoA + Acetoacetyl-CoA (R00238, EC 2.3.1.9). Catalysed by acetyl-CoA C-acetyltransferase: INP83_16885.
- trans,trans-Farnesyl diphosphate => di-trans,poly-cis-Undecaprenyl diphosphate. trans,trans-Farnesyl diphosphate + 8 Isopentenyl diphosphate <=> di-trans,poly-cis-Undecaprenyl diphosphate + 8 Diphosphate (R06447, EC 2.5.1.31). Catalysed by undecaprenyl diphosphate synthase: INP83_19430.

## Modules complete in this genome
- C10-C20 isoprenoid biosynthesis, bacteria (M00364)
- C5 isoprenoid biosynthesis, non-mevalonate pathway (M00096)
